A KEGG organism pathway
Organism: Bacillus thuringiensis YWC2-8 (Prokaryotes > Bacteria > Bacilli > Bacillus)
The steps and any description are KEGG's general ones. This genome's genes are matched to them by orthology.
Only part of this genome's gene assignments is listed here.

## Reactions
* 2,3-Dihydroxybenzoate => Enterochelin. 6 ATP + 3 2,3-Dihydroxybenzoate + 3 L-Serine <=> Enterochelin + 6 AMP + 6 Diphosphate (R07644, EC 6.3.2.14). Catalysed by 2,3-dihydroxybenzoate---[aryl-carrier protein] ligase: entE (AQ980_18095).

Name of this pathway: Biosynthesis of siderophore group nonribosomal peptides - Bacillus thuringiensis YWC2-8
KEGG pathway bthy01053
Class: Metabolism > Metabolism of terpenoids and polyketides
